SRR9205979.asm1 (Gibbons-Lab/2021_microbiome_course_data): Folate Metabolism
Organism: an organism or community that the file does not name
16 reactions and 15 genes.
The model file names no subsystems; reactions are grouped by the subsystem or pathway that their identifiers have in BiGG, VMH, KEGG or MetaCyc, so a group may be only a fragment of its pathway.

- 2-Amino-4-hydroxy-6-(erythro-1,2,3-trihydroxypropyl)dihydropteridine triphosphate + 3 H2O → Dihydroneopterin + 2 H+ + 3 Phosphate in the cytosol. Alkaline phosphatase  Dihydroneopterin (EC 3.1.3.1), encoded by k141_32_29 or k141_9_8. KEGG R04620; MetaNetX MNXR139295.
- Folate + NADPH + H+ → 7,8-Dihydrofolate + NADP+ in the cytosol. Folate reductase (EC 1.5.1.3), encoded by k141_0_93. Rhea 31103, 31104; KEGG R02236; MetaNetX MNXR97400.
- 5-Formiminotetrahydrofolate + 2 H+ → 5,10-Methenyltetrahydrofolate + Ammonium in the cytosol. Formimidoyltransferase cyclodeaminase reversible (EC 4.3.1.4), encoded by k141_44_13. Rhea 22736, 22737; KEGG R02302; MetaNetX MNXR99667.
- H2O + 5,10-Methenyltetrahydrofolate ⇌ 10-Formyltetrahydrofolate + H+ in the cytosol. Methenyltetrahydrofolate cyclohydrolase (EC 1.5.1.15, 3.5.4.9), encoded by k141_14_22. Rhea 23700, 23701; KEGG R01655; MetaNetX MNXR101748.
- H2O + 5,10-Methenyltetrahydrofolate → 10-Formyltetrahydrofolate + H+ in the cytosol. Methenyltetrahydrofolate cyclohydrolase (EC 1.5.1.15, 3.5.4.9), encoded by k141_14_22. Rhea 23700, 23701; KEGG R01655; MetaNetX MNXR101748.
- 5,10-Methylenetetrahydrofolate + NADP+ ⇌ 5,10-Methenyltetrahydrofolate + NADPH in the cytosol. Methylenetetrahydrofolate dehydrogenase (NADP) (EC 1.5.1.5), encoded by k141_14_22. Rhea 22812, 22813; KEGG R01220; MetaNetX MNXR101749.
- H2O + 5,10-Methenyltetrahydrofolate → 5-Formyltetrahydrofolate + H+ in the cytosol. Tetrahydrofolate aminomethyltransferase (EC 2.1.2.10), encoded by k141_44_58. Rhea 34767, 34768; KEGG R02300; MetaNetX MNXR99614.
- 5-Formyltetrahydrofolate + H+ → H2O + 5,10-Methenyltetrahydrofolate in the cytosol. Aminomethyltransferase (EC 2.1.2.10), encoded by k141_0_18. Rhea 34767, 34768; KEGG R02300; MetaNetX MNXR99614.
- 5-Formyltetrahydrofolate + L-Glutamate → N-Formyl-L-glutamate + 5,6,7,8-Tetrahydrofolate in the cytosol. 5-Formyltetrahydrofolate (EC 2.1.2.5), encoded by k141_44_13. Rhea 23240, 23241; KEGG R03189; MetaNetX MNXR100282.
- ATP + Formate + 5,6,7,8-Tetrahydrofolate → 10-Formyltetrahydrofolate + ADP + Phosphate in the cytosol. Formate-tetrahydrofolate ligase (EC 6.3.4.3), encoded by k141_14_22. Rhea 20221, 20222; KEGG R00943; MetaNetX MNXR99672.
- Glycine + NAD+ + 5,6,7,8-Tetrahydrofolate → CO2 + 5,10-Methylenetetrahydrofolate + NADH + Ammonium in the cytosol. Glycine Cleavage System (EC 1.4.4.2, 1.8.1.4, 2.1.2.10), encoded by k141_51_323 or (k141_0_18 and k141_51_262 and k141_55_81) or (k141_0_18 and k141_51_262 and k141_51_323 and k141_55_81). Rhea 27758, 27759; KEGG R01221; MetaNetX MNXR100330.
- 5,10-Methylenetetrahydrofolate + NAD+ → 5,10-Methenyltetrahydrofolate + NADH in the cytosol. Methylenetetrahydrofolate dehydrogenase  NAD (EC 1.5.1.15), encoded by k141_14_22. Rhea 22892, 22893; KEGG R01218; MetaNetX MNXR101750.
- 2 H+ + 5,10-Methylenetetrahydrofolate + NADPH → 5-Methyltetrahydrofolate + NADP+ in the cytosol. 5 10 methylenetetrahydrofolatereductase  NADPH (EC 1.5.1.20), encoded by k141_21_76 or k141_21_77. Rhea 19817, 19818; KEGG R01224; MetaNetX MNXR101752.
- Glycolaldehyde + H2O + NAD+ → Glycolate + 2 H+ + NADH in the cytosol. Glycolaldehyde dehydrogenase (EC 1.2.1.21), no gene assigned. Rhea 20001, 20002; KEGG R01333; MetaNetX MNXR100060.
- 2 Amino 4 hydroxy 6 hydroxymethyl 7 8 dihydropteridine + ATP → 2 Amino 4 hydroxy 6 hydroxymethyl 7 8 dihydropteridine diphosphate + AMP + H+ in the cytosol. 2-amino-4-hydroxy-6-hydroxymethyldihydropteridine diphosphokinase, encoded by k141_43_138 or k141_43_210. MetaNetX MNXR138523.
- 2 Amino 4 hydroxy 6 hydroxymethyl 7 8 dihydropteridine diphosphate + 4-Aminobenzoate → Dihydropteroate + Diphosphate in the cytosol. Dihydropteroate synthase (EC 2.5.1.15), encoded by k141_41_204. MetaNetX MNXR143108.

Genes: k141_32_29, k141_9_8, k141_41_204, k141_0_93, k141_0_18, k141_44_13, k141_14_22, k141_51_323, k141_51_262, k141_55_81, k141_43_138, k141_43_210, k141_21_76, k141_21_77, k141_44_58